One subsystem of Path2Models BMID000000140223, a genome-scale metabolic model of Haemophilus somnus (strain 129Pt): 2 reactions and 1 gene.
The model assigns no subsystems; reactions are grouped by the KEGG pathway of their KEGG reaction, so a group may be only a fragment of its pathway. Arrows are two-way because the pipeline did not curate directions.

1. 3-Oxopropanoate:NAD+ oxidoreductase (decarboxylating, CoA-acetylating), EC 1.2.1.-, 1.2.1.18, 1.2.1.27
   CoA + 3-oxopropanoate + NAD(+) <-> NADH(2-) + CO(2) + acetyl-CoA(4-)  (intracellular)
   Genes: HS_1584

2. 3-Oxopropanoate:NADP+ oxidoreductase (decarboxylating, CoA-acetylating), EC 1.2.1.-, 1.2.1.18
   CO(2) + acetyl-CoA(4-) + NADPH <-> CoA + 3-oxopropanoate + NADP(+)  (intracellular)
   Genes: HS_1584

Subsystem: beta-Alanine metabolism